Alanine, aspartate and glutamate metabolism in Gardnerella vaginalis
Subsystem of 2702.334 (emmamglass/bacterialvaginosis_interactions), a genome-scale metabolic model of Gardnerella vaginalis. It holds 11 reactions and 15 genes.
The model file names no subsystems; reactions are grouped by the subsystem or pathway that their identifiers have in BiGG, VMH, KEGG or MetaCyc, so a group may be only a fragment of its pathway.
Identifiers like gva:HMPREF0424_0465 are KEGG genes, often of other species, which seem to stand in for this genome's matching genes.

reaction | equation | compartment | EC | gene rule | PMID
Aspartate Racemase | L-Aspartate <-> D-Aspartate | cytosol | 5.1.1.13 | gva:HMPREF0424_0465 | -
ARGSS | Citrulline + ATP + L-Aspartate -> L-Argininosuccinate + PPi + AMP + 2 H+ | cytosol | 6.3.4.5 | gva:HMPREF0424_0674 | -
2-(Nomega-L-arginino)succinate arginine-lyase (fumarate-forming) | L-Argininosuccinate <-> L-Arginine + Fumarate | cytosol | 4.3.2.1 | gva:HMPREF0424_0675 | -
Glutamate-Ammonia Ligase | ATP + NH3 + L-Glutamate -> ADP + Phosphate + L-Glutamine + H+ | cytosol | 6.3.1.2 | gva:HMPREF0424_1112 or gva:HMPREF0424_1140 | -
GLUN | H2O + L-Glutamine -> NH3 + L-Glutamate | cytosol | 3.5.1.2, 3.5.1.38, 6.3.5.4 | haxi:HAALTHF_04080n or gva:HMPREF0424_0918 or gva:HMPREF0424_0917 | -
GOGAT | NADP + 2 L-Glutamate <-> NADPH + 2-Oxoglutarate + L-Glutamine + H+ | cytosol | 1.4.1.13 | dms:E8L03_11935 or mcg:GL4_3123 | -
Glutamate Dehydrogenase 2 | H2O + NADP + L-Glutamate <-> NADPH + NH3 + 2-Oxoglutarate + H+ | cytosol | 1.4.1.3, 1.4.1.4 | dms:E8L03_11935 or mcg:GL4_3123 | -
ALT | 2-Oxoglutarate + L-Alanine <-> Pyruvate + L-Glutamate | cytosol | 2.6.1.2 | gva:HMPREF0424_1311 or gva:HMPREF0424_0819 | -
Glucosamine--Fructose-6-Phosphate Aminotransferase (Isomerizing) | L-Glutamine + D-fructose-6-phosphate <-> D-Glucosamine phosphate + L-Glutamate | cytosol | 2.6.1.16 | gva:HMPREF0424_1065 | -
2-oxoglutarate-glutamate aminotransferase | 2-Oxoglutarate + L-Aspartate <-> L-Glutamate + Oxaloacetate | cytosol | 2.6.1.1 | gva:HMPREF0424_1220 | -
AS | H2O + ATP + L-Aspartate + L-Glutamine -> L-Asparagine + PPi + AMP + L-Glutamate + 2 H+ | cytosol | 6.3.5.4 | gva:HMPREF0424_0474 | -

Genes: gva:HMPREF0424_1112, gva:HMPREF0424_1140, gva:HMPREF0424_0465, haxi:HAALTHF_04080n, gva:HMPREF0424_0918, gva:HMPREF0424_0917, gva:HMPREF0424_0474, dms:E8L03_11935, mcg:GL4_3123, gva:HMPREF0424_1311, gva:HMPREF0424_0819, gva:HMPREF0424_0674, gva:HMPREF0424_1065, gva:HMPREF0424_0675, gva:HMPREF0424_1220